De Novo Triacylglycerol Biosynthesis TG(20:0/22:0/i-16:0) (SMP0101946, PW102986)

Organism: Mus musculus
Category: Metabolite Pathway / Metabolic
Propagated by homology from SMP0033884

Summary
A triglyceride (TG, triacylglycerol, TAG, or triacylglyceride) is an ester derived from glycerol and three fatty acids. Triglycerides are the main constituents of body fat in humans and other animals, as well as vegetable fat. They are also present in the blood to enable the bidirectional transference of adipose fat and blood glucose from the liver, and are a major component of human skin oils (Wikipedia). De novo biosynthesis of triglycerides is also known as the phosphatidic acid pathway, and it is mainly associated with the liver and adipose tissue. All membrane-localized enzymes are coloured dark green in the image. First, dihydroxyacetone phosphate (or glycerone phosphate) from glycolysis is used by the cytosolic enzyme glycerol-3-phosphate dehydrogenase [NAD(+)] to synthesize sn-glycerol 3-phosphate. Second, the mitochondrial outer membrane enzyme glycerol-3-phosphate acyltransferase esterifies an acyl-group to the sn-1 position of sn-glycerol 3-phosphate to form 1-acyl-sn-glycerol 3-phosphate (lysophosphatidic acid or LPA). The next three steps are localized to the endoplasmic reticulum membrane. The enzyme 1-acyl-sn-glycerol-3-phosphate acyltransferase converts LPA into phosphatidic acid (1,2-diacyl-sn-glycerol 3-phosphate) by esterifying an acyl-group to the sn-2 position of the glycerol backbone. Next, magnesium-dependent phosphatidate phosphatase catalyzes the conversion of phosphatidic acid into diacylglycerol. Last, the enzyme diacylglycerol O-acyltransferase synthesizes triacylglycerol from diacylglycerol and a fatty acyl-CoA.

Reactions
1. NADH + Dihydroxyacetone phosphate + Hydrogen Ion => NAD + Glycerol 3-phosphate; enzyme: Glycerol-3-phosphate dehydrogenase [NAD(+)], cytoplasmic (Gpd1)
2. Eicosanoyl-CoA + Glycerol 3-phosphate => Coenzyme A + LPA(20:0/0:0); enzyme: Glycerol-3-phosphate acyltransferase 1, mitochondrial (Gpam)
3. Transport: LPA(20:0/0:0) [Mitochondrial Outer Membrane] => LPA(20:0/0:0) [Endoplasmic Reticulum Membrane]
4. LPA(20:0/0:0) + Docosanoyl-CoA => Coenzyme A + PA(20:0/22:0); enzyme: 1-acyl-sn-glycerol-3-phosphate acyltransferase beta (Agpat2)
5. Water + PA(20:0/22:0) => Phosphate + DG(20:0/22:0/0:0); enzyme: Phosphatidate phosphatase LPIN1 (Lpin1)
6. Isohexadecanoyl-CoA + DG(20:0/22:0/0:0) => Coenzyme A + TG(20:0/22:0/i-16:0); enzyme: Diacylglycerol O-acyltransferase 1 (Dgat1)

Linked pathways
Glycolysis via Dihydroxyacetone phosphate

Proteins
Diacylglycerol O-acyltransferase 1 (Dgat1, Q9Z2A7); Glycerol-3-phosphate acyltransferase 1, mitochondrial (Gpam, Q61586); Phosphatidate phosphatase LPIN1 (Lpin1, Q91ZP3); 1-acyl-sn-glycerol-3-phosphate acyltransferase beta (Agpat2, Q8K3K7); Glycerol-3-phosphate dehydrogenase [NAD(+)], cytoplasmic (Gpd1, P13707)

Metabolites
Coenzyme A; DG(20:0/22:0/0:0); Dihydroxyacetone phosphate; Docosanoyl-CoA; Eicosanoyl-CoA; Glycerol 3-phosphate; Hydrogen Ion; Isohexadecanoyl-CoA; LPA(20:0/0:0); NAD; NADH; PA(20:0/22:0); Phosphate; TG(20:0/22:0/i-16:0); Water

References
PMID 8944226, PMID 3027100, PMID 3755721, PMID 3015943, PMID 11792863, PMID 11138012, PMID 16141072